Phosphatidylcholine Biosynthesis PC(14:1(9Z)/22:1(13Z)) (SMP0014266, PW015137)

Organism: Homo sapiens
Category: Metabolite Pathway / Metabolic

Summary
Phosphatidylcholines (PC) are a class of phospholipids that incorporate a phosphocholine headgroup into a diacylglycerol backbone. They are the most abundant phospholipid in eukaryotic cell membranes and has both structural and signalling roles. In eukaryotes, there exist two phosphatidylcholine biosynthesis pathways: the Kennedy pathway and the methylation pathway. The Kennedy pathway begins with the direct phosphorylation of free choline into phosphocholine followed by conversion into CDP-choline and subsequently phosphatidylcholine. It is the major synthesis route in animals. The methylation pathway involves the 3 successive methylations of phosphatidylethanolamine to form phosphatidylcholine. The first reaction of the Kennedy pathway involves the cytosol-localized enzyme choline/ethanolamine kinase catalyzing the conversion of choline into phosphocholine. Second, choline-phosphate cytidylyltransferase, localized to the endoplasmic reticulum membrane, catalyzes the conversion of phosphocholine to CDP-choline. Last, choline/ethanolaminephosphotransferase catalyzes phosphatidylcholine biosynthesis from CDP-choline. It requires either magnesium or manganese ions as cofactors. A parallel Kennedy pathway forms phosphatidylethanolamine from ethanolamine - the only difference being a different enzyme, ethanolamine-phosphate cytidylyltransferase, catalyzing the second step. Phosphatidylethanolamine is also synthesized from phosphatidylserine in the mitochondrial membrane by phosphatidylserine decarboxylase. Phosphatidylethanolamine funnels into the methylation pathway in which phosphatidylethanolamine N-methyltransferase (PEMT) then catalyzes three sequential N-methylation steps to convert phosphatidylethanolamine to phosphatidylcholine. PEMT uses S-adenosyl-L-methionine as a methyl donor.

Reactions
1. PS(14:1(9Z)/22:1(13Z)) => Carbon dioxide + PE(14:1(9Z)/22:1(13Z)); enzyme: Phosphatidylserine decarboxylase proenzyme (PISD)
2. S-Adenosylmethionine + PE(14:1(9Z)/22:1(13Z)) => S-Adenosylhomocysteine + PE-NMe(14:1(9Z)/22:1(13Z)); enzyme: Phosphatidylethanolamine N-methyltransferase (PEMT)
3. S-Adenosylmethionine + PE-NMe(14:1(9Z)/22:1(13Z)) => PE-NMe2(14:1(9Z)/22:1(13Z)) + S-Adenosylhomocysteine; enzyme: Phosphatidylethanolamine N-methyltransferase (PEMT); EC 2.1.1.71
4. PE-NMe2(14:1(9Z)/22:1(13Z)) + S-Adenosylmethionine => PC(14:1(9Z)/22:1(13Z)) + S-Adenosylhomocysteine; enzyme: Phosphatidylethanolamine N-methyltransferase (PEMT); EC 2.1.1.71
5. Ethanolamine + Adenosine triphosphate => Adenosine diphosphate + Hydrogen Ion + O-Phosphoethanolamine; enzyme: Choline kinase alpha (CHKA); EC 2.7.1.82
6. Cytidine triphosphate + O-Phosphoethanolamine => CDP-Ethanolamine + Pyrophosphate; enzyme: Ethanolamine-phosphate cytidylyltransferase (PCYT2); EC 2.7.7.14
7. CDP-Ethanolamine + DG(14:1(9Z)/22:1(13Z)/0:0) => Cytidine monophosphate + PE(14:1(9Z)/22:1(13Z)); enzyme: Choline/ethanolaminephosphotransferase 1 (CEPT1)
8. Choline + Adenosine triphosphate => Adenosine diphosphate + Phosphorylcholine; enzyme: Choline kinase alpha (CHKA)
9. Cytidine triphosphate + Phosphorylcholine => CDP-Choline + Pyrophosphate; enzyme: Choline-phosphate cytidylyltransferase A (PCYT1A); EC 2.7.7.15
10. DG(14:1(9Z)/22:1(13Z)/0:0) + CDP-Choline => Cytidine monophosphate + PC(14:1(9Z)/22:1(13Z)) + Hydrogen Ion; enzyme: Choline/ethanolaminephosphotransferase 1 (CEPT1)

Proteins
Phosphatidylethanolamine N-methyltransferase (PEMT, Q9UBM1); Phosphatidylserine decarboxylase proenzyme (PISD, Q9UG56); Ethanolamine-phosphate cytidylyltransferase (PCYT2, Q99447); Choline/ethanolaminephosphotransferase 1 (CEPT1, Q9Y6K0); Choline kinase alpha (CHKA, P35790); Choline-phosphate cytidylyltransferase A (PCYT1A, P49585)

Metabolites
Adenosine diphosphate; Adenosine triphosphate; CDP-Choline; CDP-Ethanolamine; Carbon dioxide; Choline; Cytidine monophosphate; Cytidine triphosphate; DG(14:1(9Z)/22:1(13Z)/0:0); Ethanolamine; Hydrogen Ion; O-Phosphoethanolamine; PC(14:1(9Z)/22:1(13Z)); PE(14:1(9Z)/22:1(13Z)); PE-NMe(14:1(9Z)/22:1(13Z)); PE-NMe2(14:1(9Z)/22:1(13Z)); PS(14:1(9Z)/22:1(13Z)); Phosphorylcholine; Pyrophosphate; S-Adenosylhomocysteine; S-Adenosylmethionine

References
PMID 19915674, PMID 22791820, PMID 10893425, PMID 24387990, PMID 24387991, PMID 7918629, PMID 9083101, PMID 14702039